# Metabolic pathways - Dactylosporangium fulvum (part 9 of 9)
KEGG pathway dfu01100
Organism: Dactylosporangium fulvum (Prokaryotes > Bacteria > Actinomycetota > Dactylosporangium)
Projected from a reference pathway through KEGG orthologs, so not all of it need apply to this organism.

Further reactions
- L-Asparagine <=> L-Aspartate. ATP + L-Aspartate + L-Glutamine + H2O <=> AMP + Diphosphate + L-Asparagine + L-Glutamate (R00578, EC 6.3.5.4). Catalysed by asparagine synthase (glutamine-hydrolysing): asnB (Dfulv_02835), asnB (Dfulv_09835), asnB (Dfulv_18310), asnB (Dfulv_28855), asnB (Dfulv_28885), asnB (Dfulv_29710).
- ITP <=> IMP. ITP + H2O <=> IMP + Diphosphate (R00720, EC 3.6.1.66). Catalysed by XTP/dITP diphosphohydrolase: rdgB.
- ITP <=> IDP. ATP + IDP <=> ADP + ITP (R00722, EC 2.7.4.6). Catalysed by nucleoside-diphosphate kinase: ndk.
- Ethanol <=> Acetaldehyde. Ethanol + NAD+ <=> Acetaldehyde + NADH + H+ (R00754, EC 1.1.1.1). Catalysed by S-(hydroxymethyl)glutathione dehydrogenase / alcohol dehydrogenase: Dfulv_37530; acetaldehyde dehydrogenase / alcohol dehydrogenase: adhE; alcohol dehydrogenase, propanol-preferring: Dfulv_27150.
- D-Sorbitol <=> D-Fructose. D-Sorbitol + NAD+ <=> D-Fructose + NADH + H+ (R00875, EC 1.1.1.14). Catalysed by L-iditol 2-dehydrogenase: Dfulv_24670.
- Dolichyl phosphate D-mannose <=> GDP-mannose + Dolichyl phosphate. GDP-mannose + Dolichyl phosphate <=> GDP + Dolichyl phosphate D-mannose (R01009, EC 2.4.1.83). Catalysed by dolichol-phosphate mannosyltransferase: Dfulv_24950, Dfulv_37625.
- Butanal <=> Butanoyl-CoA. Butanal + CoA + NAD+ <=> Butanoyl-CoA + NADH + H+ (R01172, EC 1.2.1.10). Catalysed by acetaldehyde dehydrogenase / alcohol dehydrogenase: adhE; acetaldehyde dehydrogenase: Dfulv_20735, Dfulv_27725, Dfulv_33590.
- O-Acetyl-L-homoserine <=> L-Homocysteine. O-Acetyl-L-homoserine + Hydrogen sulfide <=> L-Homocysteine + Acetate (R01287, EC 2.5.1.49). Catalysed by O-acetylhomoserine (thiol)-lyase: Dfulv_13625.
- D-Xylose <=> D-Xylulose (R01432, EC 5.3.1.5). Catalysed by xylose isomerase: xylA.
- D-Xylose <=> Xylitol. Xylitol + Oxygen <=> D-Xylose + Hydrogen peroxide (R07152, EC 1.1.3.41). Catalysed by alditol oxidase: Dfulv_07460.
- Cob(I)alamin <=> Cobamide coenzyme. ATP + Cob(I)alamin <=> Triphosphate + Cobamide coenzyme (R01492, EC 2.5.1.17). Catalysed by cob(I)alamin adenosyltransferase: Dfulv_06820; cob(I)alamin adenosyltransferase: cobO.
- Deoxycytidine <=> dCMP. dCMP + H2O <=> Deoxycytidine + Orthophosphate (R01664, EC 3.1.3.5). Catalysed by 5'-nucleotidase: Dfulv_06095; 5'-nucleotidase: Dfulv_09955; 5'/3'-nucleotidase: Dfulv_08385, Dfulv_30585.
- Pyridoxal <=> Pyridoxine. Pyridoxine + NADP+ <=> Pyridoxal + NADPH + H+ (R01708, EC 1.1.1.65). Catalysed by pyridoxine 4-dehydrogenase: Dfulv_11500, Dfulv_16135, Dfulv_20365, Dfulv_29805.
- Pyridoxal <=> Pyridoxamine. Pyridoxamine + H2O + Oxygen <=> Pyridoxal + Ammonia + Hydrogen peroxide (R01710, EC 1.4.3.5). Catalysed by pyridoxamine 5'-phosphate oxidase: pdxH, Dfulv_46110.
- Pyridoxal <=> Pyridoxine. Pyridoxine + Oxygen <=> Pyridoxal + Hydrogen peroxide (R01711, EC 1.4.3.5). Catalysed by pyridoxamine 5'-phosphate oxidase: pdxH, Dfulv_46110.
- (R)-S-Lactoylglutathione <=> (R)-Lactate. (R)-S-Lactoylglutathione + H2O <=> Glutathione + (R)-Lactate (R01736, EC 3.1.2.6). Catalysed by hydroxyacylglutathione hydrolase: Dfulv_37055.
- O-Acetyl-L-homoserine <=> L-Homoserine. Acetyl-CoA + L-Homoserine <=> CoA + O-Acetyl-L-homoserine (R01776, EC 2.3.1.31). Catalysed by homoserine O-acetyltransferase/O-succinyltransferase: Dfulv_13620.
- D-Glucosamine <=> D-Glucosaminide. D-Glucosamine + D-Glucosaminide <=> D-Glucosaminide + H2O (R01966, EC 3.2.1.165). Catalysed by exo-1,4-beta-D-glucosaminidase: Dfulv_32370.
- O-Acetyl-L-homoserine <=> L-Homocysteine. O-Acetyl-L-homoserine + Thiosulfate + Thioredoxin + H+ <=> L-Homocysteine + Sulfite + Thioredoxin disulfide + Acetate (R02026). Catalysed by cystathionine gamma-synthase: Dfulv_43550; O-acetylhomoserine (thiol)-lyase: Dfulv_13625.
- Imidazole-4-acetaldehyde <=> Imidazole-4-acetate. Imidazole-4-acetaldehyde + NAD+ + H2O <=> Imidazole-4-acetate + NADH + H+ (R04065, EC 1.2.1.3). Catalysed by aldehyde dehydrogenase (NAD+): Dfulv_05140, Dfulv_23300, Dfulv_37525.
- Mannitol <=> D-Mannitol 1-phosphate. D-Mannitol 1-phosphate + H2O <=> Mannitol + Orthophosphate (R02167, EC 3.1.3.22). Catalysed by mannitol-1-/sugar-/sorbitol-6-phosphatase: Dfulv_08105, Dfulv_25710.
- Nicotinamide-beta-riboside <=> Nicotinamide. Nicotinamide-beta-riboside + Orthophosphate <=> Nicotinamide + alpha-D-Ribose 1-phosphate (R02294, EC 2.4.2.1). Catalysed by purine-nucleoside phosphorylase: deoD.
- Nicotinamide-beta-riboside <=> Nicotinamide D-ribonucleotide. Nicotinamide D-ribonucleotide + H2O <=> Nicotinamide-beta-riboside + Orthophosphate (R02323, EC 3.1.3.5). Catalysed by 5'-nucleotidase: Dfulv_06095; 5'-nucleotidase: Dfulv_09955; 5'/3'-nucleotidase: Dfulv_08385, Dfulv_30585.
- Nicotinamide D-ribonucleotide <=> NAD+. NAD+ + H2O <=> AMP + Nicotinamide D-ribonucleotide (R00103, EC 3.6.1.22). Catalysed by NAD+ diphosphatase: nudC.
- Nicotinamide D-ribonucleotide <=> NAD+. ATP + Nicotinamide D-ribonucleotide <=> Diphosphate + NAD+ (R00137, EC 2.7.7.18). Catalysed by nicotinate-nucleotide adenylyltransferase: nadD.
- Nicotinamide D-ribonucleotide <=> Nicotinate D-ribonucleotide. Nicotinamide D-ribonucleotide + H2O <=> Nicotinate D-ribonucleotide + Ammonia (R02322, EC 3.5.1.42). Catalysed by nicotinamide-nucleotide amidase: Dfulv_08195.
- Deoxycytidine <=> Deoxyuridine. Deoxycytidine + H2O <=> Deoxyuridine + Ammonia (R02485, EC 3.5.4.5). Catalysed by cytidine deaminase: Dfulv_05075.
- Deoxyuridine <=> dUMP. ATP + Deoxyuridine <=> ADP + dUMP (R02099, EC 2.7.1.21). Catalysed by thymidine kinase: Dfulv_25155.
- Deoxyuridine <=> dUMP. dUMP + H2O <=> Deoxyuridine + Orthophosphate (R02102, EC 3.1.3.5). Catalysed by 5'-nucleotidase: Dfulv_06095; 5'-nucleotidase: Dfulv_09955; 5'/3'-nucleotidase: Dfulv_08385, Dfulv_30585.
- Deoxyuridine <=> Uracil. Deoxyuridine + Orthophosphate <=> Uracil + 2-Deoxy-D-ribose 1-phosphate (R02484, EC 2.4.2.4, 2.4.2.1). Catalysed by thymidine phosphorylase: Dfulv_05080; purine-nucleoside phosphorylase: deoD.
- Mannitol <=> D-Mannitol 1-phosphate. Protein N(pi)-phospho-L-histidine + Mannitol <=> Protein histidine + D-Mannitol 1-phosphate (R02704, EC 2.7.1.197). Catalysed by mannitol PTS system EIIA component: Dfulv_24665; mannitol PTS system EIICBA or EIICB component: Dfulv_24655.
- beta-D-Fructose 6-phosphate <=> alpha-D-Glucose 6-phosphate. alpha-D-Glucose 6-phosphate <=> beta-D-Fructose 6-phosphate (R02740, EC 5.3.1.9). Catalysed by glucose-6-phosphate isomerase: Dfulv_09590, pgi; glucose-6-phosphate isomerase, archaeal: Dfulv_22570.
- 2-Deoxy-D-ribose 5-phosphate <=> D-Glyceraldehyde 3-phosphate. 2-Deoxy-D-ribose 5-phosphate <=> D-Glyceraldehyde 3-phosphate + Acetaldehyde (R01066, EC 4.1.2.4). Catalysed by deoxyribose-phosphate aldolase: deoC (Dfulv_05145), deoC (Dfulv_22575).
- 3-Oxoacyl-[acyl-carrier protein] <=> (3R)-3-Hydroxyacyl-[acyl-carrier protein]. (3R)-3-Hydroxyacyl-[acyl-carrier protein] + NADP+ <=> 3-Oxoacyl-[acyl-carrier protein] + NADPH + H+ (R02767, EC 1.1.1.100). Catalysed by 3-oxoacyl-[acyl-carrier protein] reductase: Dfulv_04495, fabG, Dfulv_09750, Dfulv_14670, Dfulv_15410, Dfulv_18350, Dfulv_18415, Dfulv_25835, Dfulv_31925, Dfulv_31975, Dfulv_35175, Dfulv_46770, Dfulv_46815.
- UDP-N-acetylmuramoyl-L-alanyl-gamma-D-glutamyl-L-lysine <=> UDPMurNAc(oyl-L-Ala-D-gamma-Glu-L-Lys-D-Ala-D-Ala). ATP + UDP-N-acetylmuramoyl-L-alanyl-gamma-D-glutamyl-L-lysine + D-Alanyl-D-alanine <=> ADP + Orthophosphate + UDPMurNAc(oyl-L-Ala-D-gamma-Glu-L-Lys-D-Ala-D-Ala) (R04573, EC 6.3.2.10). Catalysed by UDP-N-acetylmuramoyl-tripeptide--D-alanyl-D-alanine ligase: Dfulv_38940.
- UDPMurNAc(oyl-L-Ala-D-gamma-Glu-L-Lys-D-Ala-D-Ala) <=> MurAc(oyl-L-Ala-D-gamma-Glu-L-Lys-D-Ala-D-Ala)-diphospho-undecaprenol. UDPMurNAc(oyl-L-Ala-D-gamma-Glu-L-Lys-D-Ala-D-Ala) + di-trans,poly-cis-Undecaprenyl phosphate <=> UMP + MurAc(oyl-L-Ala-D-gamma-Glu-L-Lys-D-Ala-D-Ala)-diphospho-undecaprenol (R05629, EC 2.7.8.13). Catalysed by phospho-N-acetylmuramoyl-pentapeptide-transferase: mraY.
- MurAc(oyl-L-Ala-D-gamma-Glu-L-Lys-D-Ala-D-Ala)-diphospho-undecaprenol <=> Undecaprenyl-diphospho-N-acetylmuramoyl-(N-acetylglucosamine)-L-alanyl-gamma-D-glutamyl-L-lysyl-D-alanyl-D-alanine. MurAc(oyl-L-Ala-D-gamma-Glu-L-Lys-D-Ala-D-Ala)-diphospho-undecaprenol + UDP-N-acetyl-alpha-D-glucosamine <=> Undecaprenyl-diphospho-N-acetylmuramoyl-(N-acetylglucosamine)-L-alanyl-gamma-D-glutamyl-L-lysyl-D-alanyl-D-alanine + UDP (R05662, EC 2.4.1.227). Catalysed by UDP-N-acetylglucosamine--N-acetylmuramyl-(pentapeptide) pyrophosphoryl-undecaprenol N-acetylglucosamine transferase: murG.
- Undecaprenyl-diphospho-N-acetylmuramoyl-(N-acetylglucosamine)-L-alanyl-gamma-D-glutamyl-L-lysyl-D-alanyl-D-alanine <=> Undecaprenyl-diphospho-N-acetylmuramoyl-(N-acetylglucosamine)-L-alanyl-D-isoglutaminyl-L-lysyl-D-alanyl-D-alanine. ATP + Undecaprenyl-diphospho-N-acetylmuramoyl-(N-acetylglucosamine)-L-alanyl-gamma-D-glutamyl-L-lysyl-D-alanyl-D-alanine + Ammonia <=> ADP + Orthophosphate + Undecaprenyl-diphospho-N-acetylmuramoyl-(N-acetylglucosamine)-L-alanyl-D-isoglutaminyl-L-lysyl-D-alanyl-D-alanine (R05030, EC 6.3.5.13). Catalysed by lipid II isoglutaminyl synthase (glutamine-hydrolysing): Dfulv_38975; lipid II isoglutaminyl synthase (glutamine-hydrolysing): Dfulv_38970.
- XTP <=> Xanthosine 5'-phosphate. XTP + H2O <=> Xanthosine 5'-phosphate + Diphosphate (R02720, EC 3.6.1.66). Catalysed by XTP/dITP diphosphohydrolase: rdgB.
- Pantetheine <=> Pantetheine 4'-phosphate. ATP + Pantetheine <=> ADP + Pantetheine 4'-phosphate (R02971, EC 2.7.1.33). Catalysed by type III pantothenate kinase: Dfulv_01315.
- UDP-N-acetylmuramoyl-L-alanine <=> UDP-N-acetylmuramate. ATP + UDP-N-acetylmuramate + L-Alanine <=> ADP + Orthophosphate + UDP-N-acetylmuramoyl-L-alanine (R03193, EC 6.3.2.8). Catalysed by UDP-N-acetylmuramate--alanine ligase: murC (Dfulv_38920).
- O-Acetyl-L-homoserine <=> L-Cystathionine. O-Acetyl-L-homoserine + L-Cysteine <=> L-Cystathionine + Acetate (R03217, EC 2.5.1.48). Catalysed by cystathionine gamma-synthase: Dfulv_43550.
- 4-Trimethylammoniobutanal <=> 4-Trimethylammoniobutanoate. 4-Trimethylammoniobutanal + NAD+ + H2O <=> 4-Trimethylammoniobutanoate + NADH + H+ (R03283, EC 1.2.1.3). Catalysed by aldehyde dehydrogenase (NAD+): Dfulv_05140, Dfulv_23300, Dfulv_37525.
- 2',3'-Cyclic AMP <=> 3'-AMP. 2',3'-Cyclic AMP + H2O <=> 3'-AMP (R03537, EC 3.1.4.16). Catalysed by 2',3'-cyclic-nucleotide 2'-phosphodiesterase / 3'-nucleotidase: Dfulv_37470.
- 3'-AMP <=> Adenosine. 3'-AMP + H2O <=> Adenosine + Orthophosphate (R01562, EC 3.1.3.6). Catalysed by 2',3'-cyclic-nucleotide 2'-phosphodiesterase / 3'-nucleotidase: Dfulv_37470; 5'/3'-nucleotidase: Dfulv_08385, Dfulv_30585.
- 2',3'-Cyclic UMP <=> 3'-UMP. 2',3'-Cyclic UMP + H2O <=> 3'-UMP (R03538, EC 3.1.4.16). Catalysed by 2',3'-cyclic-nucleotide 2'-phosphodiesterase / 3'-nucleotidase: Dfulv_37470.
- 3'-UMP <=> Uridine. 3'-UMP + H2O <=> Uridine + Orthophosphate (R01877, EC 3.1.3.6). Catalysed by 2',3'-cyclic-nucleotide 2'-phosphodiesterase / 3'-nucleotidase: Dfulv_37470; 5'/3'-nucleotidase: Dfulv_08385, Dfulv_30585.
- Carbamate <=> Carbamoyl phosphate. ATP + Carbamate <=> ADP + Carbamoyl phosphate (R01395, EC 6.3.5.5). Catalysed by carbamoyl-phosphate synthase large subunit: carB; carbamoyl-phosphate synthase small subunit: carA.
- D-Allose 6-phosphate <=> D-Allulose 6-phosphate (R09030, EC 5.3.1.6). Catalysed by ribose 5-phosphate isomerase B: Dfulv_12295, Dfulv_42425.
- L-Selenocysteine <=> L-Alanine + Hydrogen selenide. L-Selenocysteine + Reduced acceptor <=> Hydrogen selenide + L-Alanine + Acceptor (R03599, EC 4.4.1.16). Catalysed by cysteine desulfurase / selenocysteine lyase: Dfulv_09690.
- Hydrogen selenide <=> Selenophosphoric acid. ATP + Hydrogen selenide + H2O <=> AMP + Selenophosphoric acid + Orthophosphate (R03595, EC 2.7.9.3). Catalysed by selenide, water dikinase: selD (Dfulv_26655).
- Selenophosphoric acid <=> L-Selenocysteinyl-tRNA(Sec). L-Seryl-tRNA(Sec) + Selenophosphoric acid <=> L-Selenocysteinyl-tRNA(Sec) + Orthophosphate (R08219, EC 2.9.1.1). Catalysed by L-seryl-tRNA(Ser) seleniumtransferase: selA (Dfulv_29640).
- 2-Dehydro-3-deoxy-L-fuconate <=> L-Fuconate. L-Fuconate <=> 2-Dehydro-3-deoxy-L-fuconate + H2O (R03688, EC 4.2.1.68). Catalysed by L-fuconate dehydratase: Dfulv_21740, Dfulv_24620.
- Phylloquinone <=> Phylloquinol. Phylloquinone + NADH + H+ <=> Phylloquinol + NAD+ (R03816, EC 1.6.5.2). Catalysed by NAD(P)H dehydrogenase (quinone): wrbA, Dfulv_24050; NAD(P)H dehydrogenase (quinone): Dfulv_46000.
- Glutaminyl-tRNA <=> L-Glutamyl-tRNA(Gln). Glutaminyl-tRNA + L-Glutamate + Orthophosphate + ADP <=> L-Glutamyl-tRNA(Gln) + L-Glutamine + ATP + H2O (R03905, EC 6.3.5.7). Catalysed by aspartyl-tRNA(Asn)/glutamyl-tRNA(Gln) amidotransferase subunit A: gatA (Dfulv_07265); aspartyl-tRNA(Asn)/glutamyl-tRNA(Gln) amidotransferase subunit B: gatB (Dfulv_07275); aspartyl-tRNA(Asn)/glutamyl-tRNA(Gln) amidotransferase subunit C: gatC (Dfulv_07260).
- 2',3'-Cyclic CMP <=> 3'-CMP. 2',3'-Cyclic CMP + H2O <=> 3'-CMP (R03929, EC 3.1.4.16). Catalysed by 2',3'-cyclic-nucleotide 2'-phosphodiesterase / 3'-nucleotidase: Dfulv_37470.
- 3'-CMP <=> Cytidine. 3'-CMP + H2O <=> Cytidine + Orthophosphate (R02370, EC 3.1.3.6). Catalysed by 2',3'-cyclic-nucleotide 2'-phosphodiesterase / 3'-nucleotidase: Dfulv_37470; 5'/3'-nucleotidase: Dfulv_08385, Dfulv_30585.
- 3-Hydroxyisovaleryl-CoA <=> 3-Methylcrotonyl-CoA. 3-Hydroxyisovaleryl-CoA <=> 3-Methylcrotonyl-CoA + H2O (R04137, EC 4.2.1.17). Catalysed by enoyl-CoA hydratase: Dfulv_07150; 3-hydroxyacyl-CoA dehydrogenase / enoyl-CoA hydratase / 3-hydroxybutyryl-CoA epimerase: Dfulv_25065.
- Globoside <=> alpha-D-Galactosyl-(1->4)-beta-D-galactosyl-(1->4)-beta-D-glucosyl-(1<->1)-ceramide. alpha-D-Galactosyl-(1->4)-beta-D-galactosyl-(1->4)-beta-D-glucosyl-(1<->1)-ceramide + N-Acetyl-D-galactosamine <=> Globoside + H2O (R04184, EC 3.2.1.52). Catalysed by hexosaminidase: Dfulv_20540.
- alpha-D-Galactosyl-(1->4)-beta-D-galactosyl-(1->4)-beta-D-glucosyl-(1<->1)-ceramide <=> Lactosylceramide. alpha-D-Galactosyl-(1->4)-beta-D-galactosyl-(1->4)-beta-D-glucosyl-(1<->1)-ceramide + H2O <=> D-Galactose + Lactosylceramide (R03618, EC 3.2.1.22). Catalysed by alpha-galactosidase: Dfulv_02110, Dfulv_19795.
- (2S,3S)-3-Hydroxy-2-methylbutanoyl-CoA <=> 2-Methylacetoacetyl-CoA. (2S,3S)-3-Hydroxy-2-methylbutanoyl-CoA + NAD+ <=> 2-Methylacetoacetyl-CoA + NADH + H+ (R04203, EC 1.1.1.35). Catalysed by 3-hydroxyacyl-CoA dehydrogenase / enoyl-CoA hydratase / 3-hydroxybutyryl-CoA epimerase: Dfulv_25065.
- (2S,3S)-3-Hydroxy-2-methylbutanoyl-CoA <=> 2-Methylbut-2-enoyl-CoA. (2S,3S)-3-Hydroxy-2-methylbutanoyl-CoA <=> 2-Methylbut-2-enoyl-CoA + H2O (R04204, EC 4.2.1.17). Catalysed by enoyl-CoA hydratase: Dfulv_07150; 3-hydroxyacyl-CoA dehydrogenase / enoyl-CoA hydratase / 3-hydroxybutyryl-CoA epimerase: Dfulv_25065.
- 2-Methylbut-2-enoyl-CoA <=> (S)-2-Methylbutanoyl-CoA. (S)-2-Methylbutanoyl-CoA + Acceptor <=> 2-Methylbut-2-enoyl-CoA + Reduced acceptor (R03172, EC 1.3.8.5, 1.3.8.7). Catalysed by acyl-CoA dehydrogenase: Dfulv_03505, Dfulv_08990, Dfulv_15910; short-chain 2-methylacyl-CoA dehydrogenase: Dfulv_00260.
- O-1-Alk-1-enyl-2-acyl-sn-glycero-3-phosphoethanolamine <=> 1-Alkenyl-2-acylglycerol. O-1-Alk-1-enyl-2-acyl-sn-glycero-3-phosphoethanolamine + H2O <=> 1-Alkenyl-2-acylglycerol + Ethanolamine phosphate (R07381, EC 3.1.4.3). Catalysed by phospholipase C: Dfulv_21270.
- 4-Carboxy-4-hydroxy-2-oxoadipate <=> (1E)-4-Oxobut-1-ene-1,2,4-tricarboxylate. 4-Carboxy-4-hydroxy-2-oxoadipate <=> (1E)-4-Oxobut-1-ene-1,2,4-tricarboxylate + H2O (R04478, EC 4.2.1.83). Catalysed by 4-oxalmesaconate hydratase: Dfulv_33650.
- N-Acetyl-D-galactosaminyl-(N-acetylneuraminyl)-D-galactosyl-D-glucosylceramide <=> GM3. N-Acetyl-D-galactosaminyl-(N-acetylneuraminyl)-D-galactosyl-D-glucosylceramide + H2O <=> GM3 + N-Acetyl-D-galactosamine (R04586, EC 3.2.1.52). Catalysed by hexosaminidase: Dfulv_20540.
- Cortolone <=> Tetrahydrocortisone. Cortolone + NAD+ <=> Tetrahydrocortisone + NADH + H+ (R04831, EC 1.1.1.53). Catalysed by 3alpha(or 20beta)-hydroxysteroid dehydrogenase: Dfulv_21800, Dfulv_34430, Dfulv_34470, Dfulv_35205.
- Cortol <=> Urocortisol. Cortol + NAD+ <=> Urocortisol + NADH + H+ (R04834, EC 1.1.1.53). Catalysed by 3alpha(or 20beta)-hydroxysteroid dehydrogenase: Dfulv_21800, Dfulv_34430, Dfulv_34470, Dfulv_35205.
- Pregnanediol <=> Pregnanolone. Pregnanediol + NAD+ <=> Pregnanolone + NADH + H+ (R04847, EC 1.1.1.53). Catalysed by 3alpha(or 20beta)-hydroxysteroid dehydrogenase: Dfulv_21800, Dfulv_34430, Dfulv_34470, Dfulv_35205.
- Phenylpropanoate <=> cis-3-(Carboxy-ethyl)-3,5-cyclo-hexadiene-1,2-diol. Phenylpropanoate + Oxygen + NADH + H+ <=> cis-3-(Carboxy-ethyl)-3,5-cyclo-hexadiene-1,2-diol + NAD+ (R06782, EC 1.14.12.19). Catalysed by 3-phenylpropionate/trans-cinnamate dioxygenase ferredoxin reductase component: Dfulv_15245, Dfulv_20780, Dfulv_40800.
- 5-Hydroxyindoleacetaldehyde <=> 5-Hydroxyindoleacetate. 5-Hydroxyindoleacetaldehyde + NAD+ + H2O <=> 5-Hydroxyindoleacetate + H+ + NADH (R04903, EC 1.2.1.3). Catalysed by aldehyde dehydrogenase (NAD+): Dfulv_05140, Dfulv_23300, Dfulv_37525.
- Se-Methyl-L-selenocysteine <=> Methaneselenol. Se-Methyl-L-selenocysteine + H2O <=> Pyruvate + Ammonia + Methaneselenol (R09366, EC 4.4.1.1). Catalysed by cystathionine gamma-lyase: Dfulv_07545, Dfulv_25735.
- L-Selenocysteine <=> L-Selenocystathionine. O-Phosphorylhomoserine + L-Selenocysteine <=> L-Selenocystathionine + Orthophosphate (R04944, EC 2.5.1.48). Catalysed by cystathionine gamma-synthase: Dfulv_43550.
- Selenohomocysteine <=> L-Selenomethionine. Selenohomocysteine + 5-Methyltetrahydropteroyltri-L-glutamate <=> L-Selenomethionine + Tetrahydropteroyltri-L-glutamate (R09365, EC 2.1.1.13, 2.1.1.14). Catalysed by 5-methyltetrahydrofolate--homocysteine methyltransferase: metH; 5-methyltetrahydropteroyltriglutamate--homocysteine methyltransferase: metE.
- L-Selenomethionine <=> Methaneselenol. L-Selenomethionine + H2O <=> Methaneselenol + Ammonia + 2-Oxobutanoate (R04770, EC 4.4.1.1). Catalysed by cystathionine gamma-lyase: Dfulv_07545, Dfulv_25735.
- L-Selenomethionine <=> Selenomethionyl-tRNA(Met). ATP + L-Selenomethionine + tRNA(Met) <=> AMP + Diphosphate + Selenomethionyl-tRNA(Met) (R04773, EC 6.1.1.10). Catalysed by methionyl-tRNA synthetase: metG (Dfulv_04885), metG (Dfulv_26475).
- L-Selenocysteine <=> L-Selenocystathionine. O-Succinyl-L-homoserine + L-Selenocysteine <=> L-Selenocystathionine + Succinate (R04946, EC 2.5.1.48). Catalysed by cystathionine gamma-synthase: Dfulv_43550.
- GA2 <=> Lactosylceramide. GA2 + H2O <=> Lactosylceramide + N-Acetyl-D-galactosamine (R03492, EC 3.2.1.52). Catalysed by hexosaminidase: Dfulv_20540.
- 2',3'-Cyclic GMP <=> Guanosine 3'-phosphate. 2',3'-Cyclic GMP + H2O <=> Guanosine 3'-phosphate (R05135, EC 3.1.4.16). Catalysed by 2',3'-cyclic-nucleotide 2'-phosphodiesterase / 3'-nucleotidase: Dfulv_37470.
- Guanosine 3'-phosphate <=> Guanosine. Guanosine 3'-phosphate + H2O <=> Guanosine + Orthophosphate (R02148, EC 3.1.3.6). Catalysed by 2',3'-cyclic-nucleotide 2'-phosphodiesterase / 3'-nucleotidase: Dfulv_37470; 5'/3'-nucleotidase: Dfulv_08385, Dfulv_30585.
- trans-3-Chloroacrylic acid <=> trans-3-Chloroallyl aldehyde. trans-3-Chloroallyl aldehyde + H2O <=> trans-3-Chloroacrylic acid + 2 H+ (R05237, EC 1.2.1.3). Catalysed by aldehyde dehydrogenase (NAD+): Dfulv_05140, Dfulv_23300, Dfulv_37525.
- trans-3-Chloroallyl aldehyde <=> trans-3-Chloro-2-propene-1-ol. trans-3-Chloro-2-propene-1-ol + NAD+ <=> trans-3-Chloroallyl aldehyde + NADH + H+ (R05233, EC 1.1.1.1). Catalysed by S-(hydroxymethyl)glutathione dehydrogenase / alcohol dehydrogenase: Dfulv_37530; acetaldehyde dehydrogenase / alcohol dehydrogenase: adhE; alcohol dehydrogenase, propanol-preferring: Dfulv_27150.
- cis-3-Chloroacrylic acid <=> cis-3-Chloroallyl aldehyde. cis-3-Chloroallyl aldehyde + H2O <=> cis-3-Chloroacrylic acid + 2 H+ (R05238, EC 1.2.1.3). Catalysed by aldehyde dehydrogenase (NAD+): Dfulv_05140, Dfulv_23300, Dfulv_37525.
- cis-3-Chloroallyl aldehyde <=> cis-3-Chloro-2-propene-1-ol. cis-3-Chloro-2-propene-1-ol + NAD+ <=> cis-3-Chloroallyl aldehyde + NADH + H+ (R05234, EC 1.1.1.1). Catalysed by S-(hydroxymethyl)glutathione dehydrogenase / alcohol dehydrogenase: Dfulv_37530; acetaldehyde dehydrogenase / alcohol dehydrogenase: adhE; alcohol dehydrogenase, propanol-preferring: Dfulv_27150.
- Chloroacetic acid <=> Chloroacetaldehyde. Chloroacetaldehyde + NAD+ + H2O <=> Chloroacetic acid + NADH + H+ (R05286, EC 1.2.1.3). Catalysed by aldehyde dehydrogenase (NAD+): Dfulv_05140, Dfulv_23300, Dfulv_37525.
- Adipate semialdehyde <=> Adipate. Adipate semialdehyde + NADP+ + H2O <=> Adipate + NADPH + H+ (R05099, EC 1.2.1.4). Catalysed by NADP-dependent aldehyde dehydrogenase: Dfulv_14200.
- cis-2-Chloro-4-carboxymethylenebut-2-en-1,4-olide <=> 2-Chloromaleylacetate. cis-2-Chloro-4-carboxymethylenebut-2-en-1,4-olide + H2O <=> 2-Chloromaleylacetate (R05511, EC 3.1.1.45). Catalysed by carboxymethylenebutenolidase: Dfulv_37945.
- Biuret <=> Urea-1-carboxylate. Biuret + H2O <=> Urea-1-carboxylate + Ammonia (R05563, EC 3.5.1.84). Catalysed by biuret amidohydrolase: Dfulv_11075, Dfulv_11080.
- Cobalt-precorrin 3 <=> Cobalt-precorrin 4. Cobalt-precorrin 3 + S-Adenosyl-L-methionine <=> Cobalt-precorrin 4 + S-Adenosyl-L-homocysteine (R05809, EC 2.1.1.131). Catalysed by precorrin-2 C20-methyltransferase / precorrin-3B C17-methyltransferase: Dfulv_12230.
- L-Allothreonine <=> Glycine. L-Allothreonine <=> Glycine + Acetaldehyde (R06171, EC 4.1.2.48). Catalysed by threonine aldolase: Dfulv_39245.
- 4-Fluoromuconolactone <=> 2-Maleylacetate. 4-Fluoromuconolactone + H2O <=> 2-Maleylacetate + Hydrofluoric acid (R08121, EC 3.1.1.45). Catalysed by carboxymethylenebutenolidase: Dfulv_37945.
- Linamarin <=> Acetone cyanohydrin. Linamarin + H2O <=> Acetone cyanohydrin + beta-D-Glucose (R10040, EC 3.2.1.21). Catalysed by beta-glucosidase: Dfulv_08960, Dfulv_13420, Dfulv_16345, Dfulv_25405, Dfulv_26380, Dfulv_38585, Dfulv_39980.
- Propan-2-ol <=> Acetone. Propan-2-ol + NAD+ <=> Acetone + NADH + H+ (R10703, EC 1.1.1.-). Catalysed by alcohol dehydrogenase: Dfulv_20725.
- (S)-2-Aminobutanoate <=> 2-Oxobutanoate. (S)-2-Aminobutanoate + 2-Oxoglutarate <=> 2-Oxobutanoate + L-Glutamate (R10991, EC 2.6.1.42). Catalysed by branched-chain amino acid aminotransferase: Dfulv_07345, Dfulv_45495.
- (S)-2-Aminobutanoate <=> gamma-L-Glutamyl-L-2-aminobutyrate. ATP + L-Glutamate + (S)-2-Aminobutanoate <=> ADP + Orthophosphate + gamma-L-Glutamyl-L-2-aminobutyrate (R10993, EC 6.3.2.2). Catalysed by glutamate---cysteine ligase: Dfulv_24125, Dfulv_25590, egtA.
- Daidzin <=> Daidzein. Daidzin + H2O <=> Daidzein + beta-D-Glucose (R13051, EC 3.2.1.21). Catalysed by beta-glucosidase: Dfulv_08960, Dfulv_13420, Dfulv_16345, Dfulv_25405, Dfulv_26380, Dfulv_38585, Dfulv_39980.
- Acyl-[acyl-carrier protein] + Malonyl-[acyl-carrier protein] <=> 3-Oxoacyl-[acyl-carrier protein] + CO2 + Acyl-carrier protein (R02768, EC 2.3.1.179). Catalysed by 3-oxoacyl-[acyl-carrier-protein] synthase II: Dfulv_12460, Dfulv_12470, fabF.

Other genes on the map
- Dfulv_04925: fatty acid desaturase [K00507; EC 1.14.19.1]
- Dfulv_20715: acyl-CoA desaturase [K00507; EC 1.14.19.1]
- Dfulv_30115: acyl-CoA desaturase [K00507; EC 1.14.19.1]
- atpB (Dfulv_06775): F-type H+-transporting ATPase subunit a [K02108]
- atpE (Dfulv_06780): F-type H+-transporting ATPase subunit c [K02110]
- atpA (Dfulv_06795): F0F1 ATP synthase subunit alpha [K02111; EC 7.1.2.2, 7.2.2.1]
- atpD (Dfulv_06805): F0F1 ATP synthase subunit beta [K02112; EC 7.1.2.2, 7.2.2.1]
- ctaD (Dfulv_19510): cytochrome c oxidase subunit I [K02274; EC 7.1.1.9]
- ctaD (Dfulv_42705): cytochrome c oxidase subunit I [K02274; EC 7.1.1.9]
- coxB (Dfulv_39570): cytochrome c oxidase subunit II [K02275; EC 7.1.1.9]
- Dfulv_39535: heme-copper oxidase subunit III [K02276; EC 7.1.1.9]
- Dfulv_11715: FAD-dependent oxidoreductase [K03885; EC 1.6.5.9]
- Dfulv_43680: NAD(P)/FAD-dependent oxidoreductase [K03885; EC 1.6.5.9]
- Dfulv_47025: NAD(P)/FAD-dependent oxidoreductase [K03885; EC 1.6.5.9]
- Dfulv_47125: FAD-dependent oxidoreductase [K03885; EC 1.6.5.9]
- Dfulv_39530: cytochrome c [K03889; EC 7.1.1.8]
- Dfulv_39525: Rieske 2Fe-2S domain-containing protein [K03890; EC 7.1.1.8]
- Dfulv_21460: cytochrome bc complex cytochrome b subunit [K03891; EC 7.1.1.8]
- Dfulv_23205: cytochrome bc complex cytochrome b subunit [K03891; EC 7.1.1.8]
- Dfulv_39520: ubiquinol-cytochrome c reductase cytochrome b subunit [K03891; EC 7.1.1.8]
- Dfulv_28380: D-alanyl-D-alanine carboxypeptidase [K07258; EC 3.4.16.4]
- dacB (Dfulv_03575): D-alanyl-D-alanine carboxypeptidase/D-alanyl-D-alanine-endopeptidase [K07259; EC 3.4.16.4, 3.4.21.-]
- Dfulv_14775: lysine N(6)-hydroxylase/L-ornithine N(5)-oxygenase family protein [K10531; EC 1.14.13.195, 1.14.13.196]
- Dfulv_34150: SidA/IucD/PvdA family monooxygenase [K10531; EC 1.14.13.195, 1.14.13.196]
- Dfulv_31165: hypothetical protein [K16937; EC 1.8.5.2]
- Dfulv_47150: DoxX family membrane protein [K16937; EC 1.8.5.2]
- Dfulv_06250: TauD/TfdA family dioxygenase [K20157; EC 1.14.11.40]
- Dfulv_15075: acyl-CoA desaturase [K22769; EC 1.14.19.-]
- Dfulv_22055: acyl-CoA desaturase [K22769; EC 1.14.19.-]
- Dfulv_39565: cytochrome c oxidase subunit 4 [K27109; EC 7.1.1.9]

Modules complete in this genome
- Valine/isoleucine biosynthesis, pyruvate => valine / 2-oxobutanoate => isoleucine (M00019)
- Tryptophan biosynthesis, chorismate => tryptophan (M00023)
- C10-C20 isoprenoid biosynthesis, bacteria (M00364)
- C10-C20 isoprenoid biosynthesis, archaea (M00365)
- Histidine biosynthesis, PRPP => histidine (M00026)
- Ornithine biosynthesis, glutamate => ornithine (M00028)
- Methionine degradation (M00035)
- De novo purine biosynthesis, PRPP + glutamine => IMP (M00048)
- Adenine ribonucleotide biosynthesis, IMP => ADP,ATP (M00049)
- Pyrimidine ribonucleotide biosynthesis, UMP => UDP/UTP,CDP/CTP (M00052)
- Polyamine biosynthesis, arginine => ornithine => putrescine (M00134)
- Deoxyribonucleotide biosynthesis, ADP/GDP/CDP/UDP => dATP/dGTP/dCTP/dUTP (M00053)
- beta-Oxidation, acyl-CoA synthesis (M00086)
- Glucuronate degradation, glucuronate => pyruvate + glyceraldehyde-3P (M00061)
- Cysteine biosynthesis, homocysteine + serine => cysteine (M00338)
- NADH:quinone oxidoreductase, prokaryotes (M00144)
- Citrate cycle, first carbon oxidation, oxaloacetate => 2-oxoglutarate (M00010)
- Citrate cycle, second carbon oxidation, 2-oxoglutarate => oxaloacetate (M00011)
- Glyoxylate cycle (M00012)
- Glycolysis, core module involving three-carbon compounds (M00002)
- Gluconeogenesis, oxaloacetate => fructose-6P (M00003)
- Pentose phosphate pathway (Pentose phosphate cycle) (M00004)
- PRPP biosynthesis, ribose-5P => PRPP (M00005)
- Pentose phosphate pathway, oxidative phase, glucose-6P => ribulose-5P (M00006)
- Glycolysis (Embden-Meyerhof pathway), glucose => pyruvate (M00001)
- NAD biosynthesis, aspartate => quinolinate => NAD (M00115)
- Pantothenate biosynthesis, valine/L-aspartate => pantothenate (M00119)
- Pentose phosphate pathway, non-oxidative phase, fructose-6P => ribose-5P (M00007)
- Citrate cycle (TCA cycle, Krebs cycle) (M00009)
- Proline biosynthesis, glutamate => proline (M00015)
- Lysine biosynthesis, succinyl-DAP pathway, aspartate => lysine (M00016)
- Threonine biosynthesis, aspartate => homoserine => threonine (M00018)
- Heme biosynthesis, plants and bacteria, glutamate => heme (M00121)
- Biotin biosynthesis, pimeloyl-ACP/CoA => biotin (M00123)
- C5 isoprenoid biosynthesis, non-mevalonate pathway (M00096)
- Lycopene biosynthesis, geranylgeranyl-PP => lycopene (M00097)
- Propanoyl-CoA metabolism, propanoyl-CoA => succinyl-CoA (M00741)
- Purine degradation, xanthine => urea (M00546)
- Cytochrome bc1 complex respiratory unit (M00151)
- Cytochrome c oxidase, prokaryotes (M00155)
- UDP-Glc biosynthesis, Glc => UDP-Glc (M00549)
- Glycine cleavage system (M00621)
- Galactose degradation, Leloir pathway, galactose => alpha-D-glucose-1P (M00632)
- UDP-Gal biosynthesis, Gal => UDP-Gal (M00554)
- Isoleucine biosynthesis, threonine => 2-oxobutanoate => isoleucine (M00570)
- F-type ATPase, prokaryotes and chloroplasts (M00157)
- Phosphate acetyltransferase-acetate kinase pathway, acetyl-CoA => acetate (M00579)
- Leucine biosynthesis, 2-oxoisovalerate => 2-oxoisocaproate (M00432)
- Fatty acid biosynthesis, initiation (M00082)
- CAM (Crassulacean acid metabolism), dark (M00168)
- Pyruvate oxidation, pyruvate => acetyl-CoA (M00307)
- beta-Oxidation (M00087)
- Phosphatidylcholine (PC) biosynthesis, PE => PC (M00091)
- Arginine biosynthesis, ornithine => arginine (M00844)
- Siroheme biosynthesis, glutamyl-tRNA => siroheme (M00846)
- dTDP-L-Rha biosynthesis, Glc-1P => dTDP-L-Rha (M00793)
- Glycogen biosynthesis, glucose-1P => glycogen/starch (M00854)
- Lipoic acid biosynthesis, plants and bacteria, octanoyl-ACP => dihydrolipoyl-E2/H (M00881)
- Proline degradation, proline => glutamate (M00970)
- Proline metabolism (M00972)
- Heme biosynthesis, bacteria, glutamyl-tRNA => coproporphyrin III => heme (M00926)
- UDP-GlcNAc biosynthesis, prokaryotes, Fru-6P => UDP-GlcNAc (M00909)
- Adenine ribonucleotide degradation, AMP => Urate (M00958)
- Pyridoxal phosphate biosynthesis, R5P + glyceraldehyde-3P + glutamine => pyridoxal-P (M00916)
- UDP-MurNAc biosynthesis, Fru-6P => UDP-MurNAc (M00995)
- Ornithine-ammonia cycle (M00978)
- GDP-Man biosynthesis, Fru-6P => GDP-Man (M01000)

Related pathways
- Glycolysis / Gluconeogenesis; Citrate cycle (TCA cycle); Pentose phosphate pathway; Pentose and glucuronate interconversions; Fructose and mannose metabolism; Galactose metabolism; Ascorbate and aldarate metabolism; Fatty acid biosynthesis; Fatty acid degradation; Secondary bile acid biosynthesis; Ubiquinone and other terpenoid-quinone biosynthesis; Oxidative phosphorylation; Arginine biosynthesis; Purine metabolism; Pyrimidine metabolism; Alanine, aspartate and glutamate metabolism; Glycine, serine and threonine metabolism; Monobactam biosynthesis; Cysteine and methionine metabolism; Valine, leucine and isoleucine degradation; Valine, leucine and isoleucine biosynthesis; Lysine biosynthesis; Lysine degradation; Penicillin and cephalosporin biosynthesis; Arginine and proline metabolism; Carbapenem biosynthesis; Histidine metabolism; Tyrosine metabolism; Phenylalanine metabolism; Chlorocyclohexane and chlorobenzene degradation; Benzoate degradation; Fluorobenzoate degradation; Tryptophan metabolism; Phenylalanine, tyrosine and tryptophan biosynthesis; Novobiocin biosynthesis; Phenazine biosynthesis; beta-Alanine metabolism; Taurine and hypotaurine metabolism; Selenocompound metabolism; Cyanoamino acid metabolism; D-Amino acid metabolism; Glutathione metabolism; Starch and sucrose metabolism; Other glycan degradation; Other types of O-glycan biosynthesis; Mannose type O-glycan biosynthesis; Amino sugar and nucleotide sugar metabolism; Streptomycin biosynthesis; Polyketide sugar unit biosynthesis; Acarbose and validamycin biosynthesis; O-Antigen nucleotide sugar biosynthesis; Peptidoglycan biosynthesis; Teichoic acid biosynthesis; Glycerolipid metabolism; Inositol phosphate metabolism; Glycerophospholipid metabolism; Ether lipid metabolism; alpha-Linolenic acid metabolism; Sphingolipid metabolism; Pyruvate metabolism; Dioxin degradation; Xylene degradation; Toluene degradation; Chloroalkane and chloroalkene degradation; Naphthalene degradation; Aminobenzoate degradation; Glyoxylate and dicarboxylate metabolism; Propanoate metabolism; Styrene degradation; Butanoate metabolism; C5-Branched dibasic acid metabolism; One carbon pool by folate; Methane metabolism; Thiamine metabolism; Riboflavin metabolism; Vitamin B6 metabolism; Nicotinate and nicotinamide metabolism; Pantothenate and CoA biosynthesis; Biotin metabolism; Lipoic acid metabolism; Folate biosynthesis; Atrazine degradation; Porphyrin metabolism; Terpenoid backbone biosynthesis; Carotenoid biosynthesis; Pinene, camphor and geraniol degradation; Sesquiterpenoid and triterpenoid biosynthesis; Nitrogen metabolism; Sulfur metabolism; Caprolactam degradation; Degradation of flavonoids; Steroid degradation; Biosynthesis of various other secondary metabolites; Biosynthesis of various antibiotics; Biosynthesis of various plant secondary metabolites; Biosynthesis of unsaturated fatty acids; Biosynthesis of siderophore group nonribosomal peptides; Biosynthesis of vancomycin group antibiotics; Biosynthesis of type II polyketide backbone; Biosynthesis of type II polyketide products; Biosynthesis of enediyne antibiotics
